1797112.0 (lanl/friendlyNets): D-Glutamine and D-glutamate metabolism
Organism: Olsenella sp. kh2p3
3 reactions and 3 genes.
The model file names no subsystems; reactions are grouped by the subsystem or pathway that their identifiers have in BiGG, VMH, KEGG or MetaCyc, so a group may be only a fragment of its pathway.

1. UDP-N-acetylmuramate:L-alanine ligase (ADP-forming) (rxn02286_c0), EC 6.3.2.8
   UDP-MurNAc + ATP + L-Alanine => UDP-N-acetylmuramoyl-L-alanine + ADP + Phosphate + H+  (cytosol)
   Genes: MCR5393729.1

2. UDP-N-acetylmuramoyl-L-alanine:D-glutamate ligase(ADP-forming) (rxn02008_c0), EC 6.3.2.9
   D-Glutamate + ATP + UDP-N-acetylmuramoyl-L-alanine => ADP + Phosphate + H+ + UDP-N-acetylmuramoyl-L-alanyl-D-glutamate  (cytosol)
   Genes: MCR5393732.1

3. glutamate racemase (rxn00193_c0), EC 5.1.1.3
   L-Glutamate <=> D-Glutamate  (cytosol)
   Genes: MCR5393643.1